Oxford Tomato Core Model (ljs1002/Shameer-et-al-Predicting-metabolism-during-growth-by-osmotic-cell-expansion): Exchange and demand reactions
Organism: an organism or community that the file does not name
1 reaction.

Boundary reactions, biomass, enters the system: Palmitate.